One subsystem of 1261636.0 (lanl/friendlyNets), a genome-scale metabolic model of Anaerostipes sp. 494a: 9 reactions and 8 genes.
The model file names no subsystems; reactions are grouped by the subsystem or pathway that their identifiers have in BiGG, VMH, KEGG or MetaCyc, so a group may be only a fragment of its pathway.

1. 5-methyltetrahydrofolate:NADP+ oxidoreductase, EC 1.5.1.20
   5-Methyltetrahydrofolate + NADP <-> 5-10-Methylenetetrahydrofolate + NADPH + H+  (cytosol)
   Genes: WP_075758653.1 or WP_075759526.1

2. 5,10-methylenetetrahydrofolate:NADP+ oxidoreductase, EC 1.5.1.5
   NADP + 5-10-Methylenetetrahydrofolate <-> 5-10-Methenyltetrahydrofolate + NADPH  (cytosol)
   Genes: WP_075760458.1

3. 5,10-Methenyltetrahydrofolate 5-hydrolase(decyclizing), EC 3.5.4.9
   H2O + 5-10-Methenyltetrahydrofolate <-> H+ + 10-Formyltetrahydrofolate  (cytosol)
   Genes: WP_075760458.1

4. rxn03005, EC 2.1.2.2
   N-Formyl-GAR + 2 H+ + Tetrahydrofolate <-> GAR + H2O + 5-10-Methenyltetrahydrofolate  (cytosol)
   Genes: WP_075760310.1

5. S-Aminomethyldihydrolipoylprotein:(6S)-tetrahydrofolate aminomethyltransferase (ammonia-forming), EC 2.1.2.10
   H2O + 5-10-Methenyltetrahydrofolate <-> H+ + 5-Formyltetrahydrofolate  (cytosol)
   Genes: WP_075758810.1

6. 5-Formyltetrahydrofolate cyclo-ligase (ADP-forming), EC 6.3.3.2
   5-Formyltetrahydrofolate + ATP -> ADP + Phosphate + 5-10-Methenyltetrahydrofolate  (cytosol)
   Genes: WP_075759740.1

7. Formate:tetrahydrofolate ligase (ADP-forming), EC 6.3.4.3
   ATP + Formate + Tetrahydrofolate -> ADP + Phosphate + 10-Formyltetrahydrofolate  (cytosol)
   Genes: WP_075760457.1

8. 5,6,7,8-Tetrahydrofolate:NADP+ oxidoreductase, EC 1.5.1.3
   NADP + Tetrahydrofolate <-> NADPH + H+ + Dihydrofolate  (cytosol)
   Genes: WP_075759157.1

9. Dihydrofolate:NADP+ oxidoreductase, EC 1.5.1.3
   Dihydrofolate + NADP <-> Folate + NADPH + H+  (cytosol)
   Genes: WP_075759157.1

Genes: WP_075758653.1, WP_075759526.1, WP_075760458.1, WP_075759740.1, WP_075760457.1, WP_075760310.1, WP_075758810.1, WP_075759157.1

Subsystem: One carbon pool by folate